Biotin metabolism in Legionella longbeachae NSW150
Subsystem of KBase model GCF_000091785.1, a genome-scale metabolic model of Legionella longbeachae NSW150. It holds 3 reactions and 4 genes.
The model file names no subsystems; reactions are grouped by the subsystem or pathway that their identifiers have in BiGG, VMH, KEGG or MetaCyc, so a group may be only a fragment of its pathway.

reaction | equation | compartment | EC | gene rule | PMID
rxn02297_c0: 6-Carboxyhexanoyl-CoA:L-alanine C-carboxyhexanoyltransferase (decarboxylating) | L-Alanine + H+ + Pimeloyl-CoA → CoA + CO2 + 8-Amino-7-oxononanoate | cytosol | 2.3.1.47 | LLO_RS08840 and LLO_RS16060 | -
rxn02312_c0: S-Adenosyl-L-methionine:8-amino-7-oxononanoate aminotransferase | S-Adenosyl-L-methionine + 8-Amino-7-oxononanoate ⇌ 7-8-Diaminononanoate + S-Adenosyl-4-methylthio-2-oxobutanoate | cytosol | 2.6.1.62 | bioA | -
rxn02277_c0: 7,8-Diaminononanoate:carbon-dioxide cyclo-ligase | ATP + CO2 + 7-8-Diaminononanoate → ADP + Phosphate + 3 H+ + Dethiobiotin | cytosol | 6.3.3.3 | bioD | -

Genes: bioA, bioD, LLO_RS08840, LLO_RS16060